A KEGG organism pathway
Organism: Escherichia coli O104:H4 2011C-3493 (EAEC) (Prokaryotes > Bacteria > Enterobacteria > Escherichia)
Genes are placed on KEGG's reference pathway by orthology. The organism may not use every step.

Reaction sequence 1
Step 1: Phenylacetic acid => Phenylacetyl-CoA. ATP + Phenylacetic acid + CoA <=> AMP + Diphosphate + Phenylacetyl-CoA (R02539, EC 6.2.1.30). Catalysed by phenylacetate-CoA ligase: O3K_13480.
Step 2: Phenylacetyl-CoA => 2-(1,2-Epoxy-1,2-dihydrophenyl)acetyl-CoA. Phenylacetyl-CoA + Oxygen + NADPH + H+ <=> 2-(1,2-Epoxy-1,2-dihydrophenyl)acetyl-CoA + H2O + NADP+ (R09838, EC 1.14.13.149). Catalysed by ring-1,2-phenylacetyl-CoA epoxidase subunit PaaA: paaA (O3K_13530); ring-1,2-phenylacetyl-CoA epoxidase subunit PaaB: paaB (O3K_13525); ring-1,2-phenylacetyl-CoA epoxidase subunit PaaC: O3K_13520; ring-1,2-phenylacetyl-CoA epoxidase subunit PaaD: O3K_13515; ring-1,2-phenylacetyl-CoA epoxidase subunit PaaE: O3K_13510.
Step 3: 2-(1,2-Epoxy-1,2-dihydrophenyl)acetyl-CoA <=> 2-Oxepin-2(3H)-ylideneacetyl-CoA (R09837, EC 5.3.3.18). Catalysed by 2-(1,2-epoxy-1,2-dihydrophenyl)acetyl-CoA isomerase: O3K_13500.
Step 4: 2-Oxepin-2(3H)-ylideneacetyl-CoA => 3-Oxo-5,6-dehydrosuberyl-CoA semialdehyde. 2-Oxepin-2(3H)-ylideneacetyl-CoA + H2O <=> 3-Oxo-5,6-dehydrosuberyl-CoA semialdehyde (R09836, EC 3.3.2.12). Catalysed by oxepin-CoA hydrolase / 3-oxo-5,6-dehydrosuberyl-CoA semialdehyde dehydrogenase: O3K_13535.
Step 5: 3-Oxo-5,6-dehydrosuberyl-CoA semialdehyde => 3-Oxo-5,6-dehydrosuberyl-CoA. 3-Oxo-5,6-dehydrosuberyl-CoA semialdehyde + NADP+ + H2O <=> 3-Oxo-5,6-dehydrosuberyl-CoA + NADPH + H+ (R09820, EC 1.2.1.91). Catalysed by oxepin-CoA hydrolase / 3-oxo-5,6-dehydrosuberyl-CoA semialdehyde dehydrogenase: O3K_13535.
Step 6: 3-Oxo-5,6-dehydrosuberyl-CoA => 5-Carboxy-2-pentenoyl-CoA. 3-Oxo-5,6-dehydrosuberyl-CoA + CoA <=> 5-Carboxy-2-pentenoyl-CoA + Acetyl-CoA (R09839, EC 2.3.1.223). Catalysed by 3-oxo-5,6-didehydrosuberyl-CoA/3-oxoadipyl-CoA thiolase: O3K_13485; 2-(1,2-epoxy-1,2-dihydrophenyl)acetyl-CoA isomerase: O3K_13500.
Step 7: 5-Carboxy-2-pentenoyl-CoA => (3S)-3-Hydroxyadipyl-CoA. 5-Carboxy-2-pentenoyl-CoA + H2O <=> (3S)-3-Hydroxyadipyl-CoA (R06942, EC 4.2.1.17). Catalysed by enoyl-CoA hydratase: O3K_13505.
Step 8: (3S)-3-Hydroxyadipyl-CoA => 3-Oxoadipyl-CoA. (3S)-3-Hydroxyadipyl-CoA + NAD+ <=> 3-Oxoadipyl-CoA + NADH + H+ (R06941, EC 1.1.1.157). Catalysed by 3-hydroxybutyryl-CoA dehydrogenase: O3K_13495.
Step 9: 3-Oxoadipyl-CoA => Succinyl-CoA. Succinyl-CoA + Acetyl-CoA <=> CoA + 3-Oxoadipyl-CoA (R00829, EC 2.3.1.174). Catalysed by 3-oxo-5,6-didehydrosuberyl-CoA/3-oxoadipyl-CoA thiolase: O3K_13485.

Reaction sequence 2 (genes listed for only part of it)
Step 1: trans-Cinnamate => cis-3-(3-Carboxyethenyl)-3,5-cyclohexadiene-1,2-diol. trans-Cinnamate + Oxygen + NADH + H+ <=> cis-3-(3-Carboxyethenyl)-3,5-cyclohexadiene-1,2-diol + NAD+ (R06783, EC 1.14.12.19). Catalysed by 3-phenylpropionate/trans-cinnamate dioxygenase ferredoxin reductase component: O3K_06705; 3-phenylpropionate/trans-cinnamate dioxygenase subunit alpha: O3K_06725; 3-phenylpropionate/trans-cinnamate dioxygenase subunit beta: O3K_06720; 3-phenylpropionate/trans-cinnamate dioxygenase ferredoxin component: O3K_06715.
Step 2: cis-3-(3-Carboxyethenyl)-3,5-cyclohexadiene-1,2-diol => trans-2,3-Dihydroxycinnamate. cis-3-(3-Carboxyethenyl)-3,5-cyclohexadiene-1,2-diol + NAD+ <=> trans-2,3-Dihydroxycinnamate + NADH + H+ (R06785, EC 1.3.1.87). Catalysed by 2,3-dihydroxy-2,3-dihydrophenylpropionate dehydrogenase: O3K_06710.
Step 3: From the substrate of step 1: trans-Cinnamate => trans-3-Hydroxycinnamate. Reaction R06781. No gene is listed for this step.
Step 4: trans-3-Hydroxycinnamate => trans-2,3-Dihydroxycinnamate. trans-3-Hydroxycinnamate + Oxygen + NADH + H+ <=> trans-2,3-Dihydroxycinnamate + H2O + NAD+ (R06787, EC 1.14.13.127). Catalysed by 3-(3-hydroxy-phenyl)propionate hydroxylase: mhpA (O3K_19740).
Step 5: trans-2,3-Dihydroxycinnamate => 2-Hydroxy-6-ketononatrienedioate. trans-2,3-Dihydroxycinnamate + Oxygen <=> 2-Hydroxy-6-ketononatrienedioate (R06788, EC 1.13.11.16). Catalysed by 2,3-dihydroxyphenylpropionate 1,2-dioxygenase: mhpB (O3K_19735).
Step 6: 2-Hydroxy-6-ketononatrienedioate => 2-Hydroxy-2,4-pentadienoate. 2-Hydroxy-6-ketononatrienedioate + H2O <=> 2-Hydroxy-2,4-pentadienoate + Fumarate (R06789, EC 3.7.1.14). Catalysed by 2-hydroxy-6-oxonona-2,4-dienedioate hydrolase: O3K_19730.
Step 7: 2-Hydroxy-2,4-pentadienoate => 4-Hydroxy-2-oxopentanoate. 2-Hydroxy-2,4-pentadienoate + H2O <=> 4-Hydroxy-2-oxopentanoate (R02601, EC 4.2.1.80). Catalysed by 2-keto-4-pentenoate hydratase: mhpD (O3K_19725).
Step 8: 4-Hydroxy-2-oxopentanoate => Acetaldehyde. Acetaldehyde + Pyruvate <=> 4-Hydroxy-2-oxopentanoate (R00750, EC 4.1.3.39). Catalysed by 4-hydroxy 2-oxovalerate aldolase: O3K_19715.
Step 9: Acetaldehyde <=> Acetyl-CoA. Acetaldehyde + CoA + NAD+ <=> Acetyl-CoA + NADH + H+ (R00228, EC 1.2.1.10). Catalysed by acetaldehyde dehydrogenase: O3K_19720.

Further reactions
- 3-(2,3-Dihydroxyphenyl)propanoate => 2-Hydroxy-6-oxonona-2,4-diene-1,9-dioate. 3-(2,3-Dihydroxyphenyl)propanoate + Oxygen <=> 2-Hydroxy-6-oxonona-2,4-diene-1,9-dioate (R04376, EC 1.13.11.16). Catalysed by 2,3-dihydroxyphenylpropionate 1,2-dioxygenase: mhpB.
- 2-Hydroxy-6-oxonona-2,4-diene-1,9-dioate => Succinate + 2-Hydroxy-2,4-pentadienoate. 2-Hydroxy-2,4-pentadienoate + Succinate <=> 2-Hydroxy-6-oxonona-2,4-diene-1,9-dioate + H2O (R02603, EC 3.7.1.14). Catalysed by 2-hydroxy-6-oxonona-2,4-dienedioate hydrolase: O3K_19730.
- 3-(3-Hydroxyphenyl)propanoic acid => 3-(2,3-Dihydroxyphenyl)propanoate. 3-(3-Hydroxyphenyl)propanoic acid + Oxygen + NADH + H+ <=> 3-(2,3-Dihydroxyphenyl)propanoate + H2O + NAD+ (R06786, EC 1.14.13.127). Catalysed by 3-(3-hydroxy-phenyl)propionate hydroxylase: mhpA.
- Phenylpropanoate => cis-3-(Carboxy-ethyl)-3,5-cyclo-hexadiene-1,2-diol. Phenylpropanoate + Oxygen + NADH + H+ <=> cis-3-(Carboxy-ethyl)-3,5-cyclo-hexadiene-1,2-diol + NAD+ (R06782, EC 1.14.12.19). Catalysed by 3-phenylpropionate/trans-cinnamate dioxygenase ferredoxin reductase component: O3K_06705; 3-phenylpropionate/trans-cinnamate dioxygenase subunit alpha: O3K_06725; 3-phenylpropionate/trans-cinnamate dioxygenase subunit beta: O3K_06720; 3-phenylpropionate/trans-cinnamate dioxygenase ferredoxin component: O3K_06715.
- cis-3-(Carboxy-ethyl)-3,5-cyclo-hexadiene-1,2-diol => 3-(2,3-Dihydroxyphenyl)propanoate. cis-3-(Carboxy-ethyl)-3,5-cyclo-hexadiene-1,2-diol + NAD+ <=> 3-(2,3-Dihydroxyphenyl)propanoate + NADH + H+ (R06784, EC 1.3.1.87). Catalysed by 2,3-dihydroxy-2,3-dihydrophenylpropionate dehydrogenase: O3K_06710.
- Phenylacetyl-CoA => Phenylacetic acid. Phenylacetyl-CoA + H2O <=> Phenylacetic acid + CoA (R09840, EC 3.1.2.-). Catalysed by acyl-CoA thioesterase: O3K_13490.
- Phenyllactate <=> Phenylpyruvate. Phenyllactate + NAD+ <=> Phenylpyruvate + NADH + H+ (R01370, EC 1.1.1.237). Catalysed by hydroxycarboxylate dehydrogenase B: O3K_17345.
- Phenylpyruvate <=> L-Phenylalanine. L-Phenylalanine + 2-Oxoglutarate <=> Phenylpyruvate + L-Glutamate (R00694, EC 2.6.1.1, 2.6.1.57, 2.6.1.9). Catalysed by aspartate aminotransferase: O3K_16705; histidinol-phosphate aminotransferase: O3K_09310; aromatic-amino-acid transaminase: O3K_23585.
- D-Phenylalanine => Phenylpyruvate. D-Phenylalanine + H2O + Quinone <=> Phenylpyruvate + Ammonia + Hydroquinone (R01374, EC 1.4.5.1). Catalysed by D-amino-acid dehydrogenase: O3K_14715.
- Phenylacetaldehyde <=> Phenylacetic acid. Phenylacetaldehyde + NAD+ + H2O <=> Phenylacetic acid + NADH + H+ (R02536, EC 1.2.1.39). Catalysed by phenylacetaldehyde dehydrogenase: O3K_13545.
- L-Phenylalanine => N-Acetyl-L-phenylalanine. Acetyl-CoA + L-Phenylalanine <=> CoA + N-Acetyl-L-phenylalanine (R00693, EC 2.3.1.53). Catalysed by L-phenylalanine/L-methionine N-acetyltransferase: O3K_01850.
- L-Phenylalanine => 2-Phenylacetamide. L-Phenylalanine + Oxygen <=> 2-Phenylacetamide + CO2 (R00698, EC 1.11.1.21). Catalysed by catalase-peroxidase: O3K_24120.
- Phenethylamine <=> Phenylacetaldehyde. Phenethylamine + Oxygen + H2O <=> Phenylacetaldehyde + Ammonia + Hydrogen peroxide (R02613, EC 1.4.3.21). Catalysed by primary-amine oxidase: tynA (O3K_13540).
- Phenyllactate <=> Phenylpyruvate. Phenyllactate + NADP+ <=> Phenylpyruvate + NADPH + H+ (R01371, EC 1.1.1.237). Catalysed by hydroxycarboxylate dehydrogenase B: O3K_17345.

Compounds on the reference map, across all species
Pyruvate; Acetyl-CoA; Succinate; L-Phenylalanine; L-Tyrosine; Acetaldehyde; Succinyl-CoA; Fumarate; Phenylpyruvate; trans-Cinnamate; Benzoyl-CoA; Phenylacetyl-CoA; 2-Hydroxy-2,4-pentadienoate; Phenylacetaldehyde; 4-Hydroxyphenylacetate; 3-(2-Hydroxyphenyl)propanoate; trans-2-Hydroxycinnamate; alpha-Oxo-benzeneacetic acid; 3-Oxoadipyl-CoA; D-Phenylalanine; 2-Phenylacetamide; 2-Hydroxy-3-phenylpropenoate; N-Acetyl-L-phenylalanine; 4-Hydroxy-2-oxopentanoate; 3-(2,3-Dihydroxyphenyl)propanoate; Phenylacetylglutamine; 2-Hydroxy-6-oxonona-2,4-diene-1,9-dioate; Phenethylamine; 3-Hydroxyphenylacetate; Phenylacetylglycine; Phenyllactate; Phenylpropanoate; 2-Hydroxyphenylacetate; Phenylethyl alcohol; 2,6-Dihydroxyphenylacetate; Phenylacetic acid; 3-(3-Hydroxyphenyl)propanoic acid; cis-3-(Carboxy-ethyl)-3,5-cyclo-hexadiene-1,2-diol; trans-3-Hydroxycinnamate; cis-3-(3-Carboxyethenyl)-3,5-cyclohexadiene-1,2-diol; trans-2,3-Dihydroxycinnamate; 2-Hydroxy-6-ketononatrienedioate; 5-Carboxy-2-pentenoyl-CoA; (3S)-3-Hydroxyadipyl-CoA; Phenylglyoxylyl-CoA; 3-Oxo-5,6-dehydrosuberyl-CoA; 3-Oxo-5,6-dehydrosuberyl-CoA semialdehyde; 2-Oxepin-2(3H)-ylideneacetyl-CoA; 2-(1,2-Epoxy-1,2-dihydrophenyl)acetyl-CoA

Name of this pathway: Phenylalanine metabolism - Escherichia coli O104:H4 2011C-3493 (EAEC)
KEGG pathway esl00360
Class: Metabolism > Amino acid metabolism

Modules complete in this genome
- Trans-cinnamate degradation, trans-cinnamate => acetyl-CoA (M00545)
- Phenylacetate degradation, phenylaxetate => acetyl-CoA/succinyl-CoA (M00878)

Related pathways
- Glycolysis / Gluconeogenesis; Citrate cycle (TCA cycle); Tyrosine metabolism; Benzoate degradation; Phenylalanine, tyrosine and tryptophan biosynthesis
